Cardiolipin Biosynthesis CL(18:2(9Z,11Z)/18:2(9Z,11Z)/16:1(9Z)/18:2(9Z,11Z)) (PW299730)

Organism: Mus musculus
Category: Metabolic
Propagated by homology from PW218220

Reactions among these elements
1. Dihydroxyacetone phosphate + NADH => Glycerol 3-phosphate + NAD; enzyme: Glycerol-3-phosphate dehydrogenase [NAD(+)], cytoplasmic (Gpd1)

Proteins
Glycerol-3-phosphate dehydrogenase [NAD(+)], cytoplasmic (Gpd1, P13707); Glycerol-3-phosphate dehydrogenase [NAD(+)], cytoplasmic (Gpd1, Q5DTS5); 1-Acyl-sn-glycerol-3-phosphate acyltransferase epsilon (Agpat5, Q9D1E8); 1-acyl-sn-glycerol-3-phosphate acyltransferase epsilon (Agpat5, Q8CGN6); Phosphatidate cytidylyltransferase 2 (Cds2, Q99L43); Phosphatidate cytidylyltransferase 2 (Cds2, Q6NSU1); CDP-diacylglycerol--glycerol-3-phosphate 3-phosphatidyltransferase, mitochondrial (Pgs1, Q8BHF7); CDP-diacylglycerol--glycerol-3-phosphate 3-phosphatidyltransferase, mitochondrial (Pgs1, Q8R4R7); Phosphatidylglycerophosphatase and protein-tyrosine phosphatase 1 (Ptpmt1, Q66GT5); Phosphatidylglycerophosphatase and protein-tyrosine phosphatase 1 (Ptpmt1, Q9D622); Glycerol-3-phosphate acyltransferase

Genes in the diagram
Gpam

Metabolites
(9Z,11Z)-Octadecadienoyl-CoA; CDP-DG(18:2(9Z,11Z)/18:2(9Z,11Z)); Coenzyme A; Cytidine monophosphate; Cytidine triphosphate; Dihydroxyacetone phosphate; Glycerol 3-phosphate; Hydrogen Ion; NAD; NADH; PG(16:0/16:0); Phosphate; Pyrophosphate; Water

Summary
Cardiolipin (CL) is an important component of the inner mitochondrial membrane where it constitutes about 20% of the total lipid composition. It is essential for the optimal function of numerous enzymes that are involved in mitochondrial energy metabolism (Wikipedia). Cardiolipin biosynthesis occurs mainly in the mitochondria, but there also exists an alternative synthesis route for CDP-diacylglycerol that takes place in the endoplasmic reticulum. This second route may supplement this pathway. All membrane-localized enzymes are coloured dark green in the image. First, dihydroxyacetone phosphate (or glycerone phosphate) from glycolysis is used by the cytosolic enzyme glycerol-3-phosphate dehydrogenase [NAD(+)] to synthesize sn-glycerol 3-phosphate. Second, the mitochondrial outer membrane enzyme glycerol-3-phosphate acyltransferase esterifies an acyl-group to the sn-1 position of sn-glycerol 3-phosphate to form 1-acyl-sn-glycerol 3-phosphate (lysophosphatidic acid or LPA). Third, the enzyme 1-acyl-sn-glycerol-3-phosphate acyltransferase converts LPA into phosphatidic acid (PA or 1,2-diacyl-sn-glycerol 3-phosphate) by esterifying an acyl-group to the sn-2 position of the glycerol backbone. PA is then transferred to the inner mitochondrial membrane to continue cardiolipin synthesis. Fourth, magnesium-dependent phosphatidate cytidylyltransferase catalyzes the conversion of PA into CDP-diacylglycerol. Fifth, CDP-diacylglycerol--glycerol-3-phosphate 3-phosphatidyltransferase synthesizes phosphatidylglycerophosphate (PGP). Sixth, phosphatidylglycerophosphatase and protein-tyrosine phosphatase dephosphorylates PGP to form phosphatidylglycerol (PG). Last, cardiolipin synthase catalyzes the synthesis of cardiolipin by transferring a phosphatidyl group from a second CDP-diacylglycerol to PG. It requires a divalent metal cation cofactor.